Achromobacter xylosoxidans GCA_000967095.1 (cristalzucsd/Achromobacter_xylosoxidans): Murein Recycling
Organism: Achromobacter xylosoxidans
32 reactions and 25 genes.
The model file names no subsystems; reactions are grouped by the subsystem or pathway that their identifiers have in BiGG, VMH, KEGG or MetaCyc, so a group may be only a fragment of its pathway.

1. Murein D,D-endopeptidase (murein5px4p) (periplasm) (MDDEP3pp)
   H2O + Two disacharide linked murein units, pentapeptide crosslinked tetrapeptide (A2pm->D-ala) (middle of chain) -> Two linked disacharide pentapeptide and tetrapeptide murein units (uncrosslinked, middle of chain)  (periplasm)
   Genes: G_CCH08471__46__1 or G_CCH07482__46__1 or G_CCH04483__46__1 or G_CCH06109__46__1

2. Murein D,D-endopeptidase (murein4px4px4p) (periplasm) (MDDEP4pp)
   H2O + Three disacharide linked murein units (tetrapeptide crosslinked tetrapeptide (A2pm->D-ala) & tetrapeptide corsslinked tetrapeptide (A2pm->D-ala)) (middle of chain) -> Three disacharide linked murein units (tetrapeptide crosslinked tetrapeptide (A2pm->D-ala), one uncrosslinked tetrapaptide) (middle of chain)  (periplasm)
   Genes: G_CCH08471__46__1 or G_CCH07482__46__1 or G_CCH04483__46__1 or G_CCH06109__46__1

3. Murein lytic transglycosylase (murein4px4p4p) (periplasm) (MLTGY4pp)
   Three disacharide linked murein units (tetrapeptide crosslinked tetrapeptide (A2pm->D-ala), one uncrosslinked tetrapaptide) (middle of chain) -> N-Acetyl-D-glucosamine(anhydrous)N-Acetylmuramyl-tetrapeptide + Two disacharide linked murein units, tetrapeptide corsslinked tetrapeptide (A2pm->D-ala) (middle of chain)  (periplasm)
   Genes: G_CCH05405__46__1 or G_CCH08301__46__1 or G_CCH04339__46__1 or G_CCH05552__46__1

4. GlcNAc-anhMurNAc tetrapeptide transport in via proton symport (periplasm) (AGM4Pt2pp)
   H+ [periplasm] + N-Acetyl-D-glucosamine(anhydrous)N-Acetylmuramyl-tetrapeptide [periplasm] -> H+ [cytoplasm] + N-Acetyl-D-glucosamine(anhydrous)N-Acetylmuramyl-tetrapeptide [cytoplasm]
   Genes: G_CCH05678__46__1

5. N-Acetyl-D-glucosamine(anhydrous)N-Acetylmuramyl-tetrapeptide L,D-carboxypeptidase (AGM4PCP)
   N-Acetyl-D-glucosamine(anhydrous)N-Acetylmuramyl-tetrapeptide + H2O -> N-Acetyl-D-glucosamine(anhydrous)N-Acetylmuramyl-tripeptide + D-Alanine  (cytoplasm)
   Genes: G_CCH08399__46__1

6. N-Acetyl-D-glucosamine(anhydrous)N-Acetylmuramyl-tripeptide beta -1,4-N-acetylglucosaminidase (AGM3PH)
   N-Acetyl-D-glucosamine(anhydrous)N-Acetylmuramyl-tripeptide + H2O -> 1,6-anhydrous-N-Acetylmuramyl-tripeptide + N-Acetyl-D-glucosamine  (cytoplasm)
   Genes: G_CCH10298__46__1

7. Anhydrous-N-Acetylmuramyl-tripeptide amidase (AM3PA)
   1,6-anhydrous-N-Acetylmuramyl-tripeptide + H2O -> 1,6-anhydrous-N-Acetylmuramate + L-alanine-D-glutamate-meso-2,6-diaminoheptanedioate  (cytoplasm)
   Genes: G_CCH06780__46__1

8. UDP-N-acetylmuramate:L-alanyl-gamma-D-glutamyl-meso-diaminopimelate ligase (UM3PL)
   UDP-N-acetylmuramate + ATP + L-alanine-D-glutamate-meso-2,6-diaminoheptanedioate -> H+ + ADP + Phosphate + UDP-N-acetylmuramoyl-L-alanyl-D-gamma-glutamyl-meso-2,6-diaminopimelate  (cytoplasm)
   Genes: G_CCH05523__46__1

9. L-alanyl-gamma-D-glutamyl-meso-diaminopimelate hydrolase (LADGMDH)
   H2O + L-alanine-D-glutamate-meso-2,6-diaminoheptanedioate -> Meso-2,6-Diaminoheptanedioate + L-alanine-D-glutamate  (cytoplasm)
   Genes: G_CCH08793__46__1

10. 1,6-anhydrous-N-Acetylmuramate kinase (ANHMK)
   ATP + H2O + 1,6-anhydrous-N-Acetylmuramate -> H+ + N-acetylmuramate 6-phosphate + ADP  (cytoplasm)
   Genes: G_CCH05478__46__1

11. N-Acetyl-D-glucosamine(anhydrous)N-Acetylmuramyl-tripeptide amidase (AGM3PA)
   N-Acetyl-D-glucosamine(anhydrous)N-Acetylmuramyl-tripeptide + H2O -> N-Acetyl-D-glucosamine(anhydrous)N-Acetylmuramic acid + L-alanine-D-glutamate-meso-2,6-diaminoheptanedioate  (cytoplasm)
   Genes: G_CCH06780__46__1

12. N-Acetyl-D-glucosamine(anhydrous)N-Acetylmuramyl beta -1,4-N-acetylglucosaminidase (AGMH)
   N-Acetyl-D-glucosamine(anhydrous)N-Acetylmuramic acid + H2O -> N-Acetyl-D-glucosamine + 1,6-anhydrous-N-Acetylmuramate  (cytoplasm)
   Genes: G_CCH10298__46__1

13. N-Acetyl-D-glucosamine(anhydrous)N-Acetylmuramyl-tetrapeptide beta -1,4-N-acetylglucosaminidase (AGM4PH)
   N-Acetyl-D-glucosamine(anhydrous)N-Acetylmuramyl-tetrapeptide + H2O -> N-Acetyl-D-glucosamine + 1,6-anhydrous-N-Acetylmuramyl-tetrapeptide  (cytoplasm)
   Genes: G_CCH10298__46__1

14. Anhydrous-N-Acetylmuramyl-tetrapeptide L,D-carboxypeptidase (AM4PCP)
   1,6-anhydrous-N-Acetylmuramyl-tetrapeptide + H2O -> 1,6-anhydrous-N-Acetylmuramyl-tripeptide + D-Alanine  (cytoplasm)
   Genes: G_CCH08399__46__1

15. Anhydrous-N-Acetylmuramyl-tetrapeptide amidase (AM4PA)
   1,6-anhydrous-N-Acetylmuramyl-tetrapeptide + H2O -> L-alanine-D-glutamate-meso-2,6-diaminoheptanedioate-D-alanine + 1,6-anhydrous-N-Acetylmuramate  (cytoplasm)
   Genes: G_CCH06780__46__1

16. Tetrapeptide L,D-carboxypeptidase (4PCP)
   L-alanine-D-glutamate-meso-2,6-diaminoheptanedioate-D-alanine + H2O -> D-Alanine + L-alanine-D-glutamate-meso-2,6-diaminoheptanedioate  (cytoplasm)
   Genes: G_CCH08399__46__1

17. UDP-N-acetylmuramate:L-alanyl-gamma-D-glutamyl-meso-diaminopimelate-D-alanine ligase (UM4PL)
   UDP-N-acetylmuramate + ATP + L-alanine-D-glutamate-meso-2,6-diaminoheptanedioate-D-alanine -> H+ + ADP + Phosphate + UDP-N-acetylmuramoyl-L-alanyl-D-gamma-glutamyl-meso-2,6-diaminopimelate-D-alanine  (cytoplasm)
   Genes: G_CCH05523__46__1

18. UDP-N-acetylmuramoyl-L-alanyl-D-gamma-glutamyl-meso-2,6-diaminopimelate-D-alanine L,D-carboxypeptidase (UM4PCP)
   UDP-N-acetylmuramoyl-L-alanyl-D-gamma-glutamyl-meso-2,6-diaminopimelate-D-alanine + H2O -> UDP-N-acetylmuramoyl-L-alanyl-D-gamma-glutamyl-meso-2,6-diaminopimelate + D-Alanine  (cytoplasm)
   Genes: G_CCH08399__46__1

19. N-Acetyl-D-glucosamine(anhydrous)N-Acetylmuramyl-tetrapeptide amidase (AGM4PA)
   N-Acetyl-D-glucosamine(anhydrous)N-Acetylmuramyl-tetrapeptide + H2O -> L-alanine-D-glutamate-meso-2,6-diaminoheptanedioate-D-alanine + N-Acetyl-D-glucosamine(anhydrous)N-Acetylmuramic acid  (cytoplasm)
   Genes: G_CCH06780__46__1

20. N-Acetyl-D-glucosamine(anhydrous)N-Acetylmuramyl-tetrapeptide amidase (periplasm) (AGM4PApp)
   H2O + N-Acetyl-D-glucosamine(anhydrous)N-Acetylmuramyl-tetrapeptide -> L-alanine-D-glutamate-meso-2,6-diaminoheptanedioate-D-alanine + N-Acetyl-D-glucosamine(anhydrous)N-Acetylmuramic acid  (periplasm)
   Genes: G_CCH05205__46__1 or G_CCH04520__46__1 or G_CCH06428__46__1

21. Tetrapeptide L,D-carboxypeptidase (periplasm) (4PCPpp)
   H2O + L-alanine-D-glutamate-meso-2,6-diaminoheptanedioate-D-alanine -> L-alanine-D-glutamate-meso-2,6-diaminoheptanedioate + D-Alanine  (periplasm)
   Genes: G_CCH04483__46__1

22. Tripeptide (LalaDgluMdap) transport via ABC system (periplasm) (3PEPTabcpp)
   L-alanine-D-glutamate-meso-2,6-diaminoheptanedioate [periplasm] + ATP [cytoplasm] + H2O [cytoplasm] -> H+ [cytoplasm] + ADP [cytoplasm] + Phosphate [cytoplasm] + L-alanine-D-glutamate-meso-2,6-diaminoheptanedioate [cytoplasm]
   Genes: (G_CCH08156__46__1 and G_CCH08155__46__1) or G_CCH10240__46__1 or (G_CCH08154__46__1 and G_CCH08670__46__1 and G_CCH07824__46__1)

23. GlcNAc-anhMurNAc transport in via proton symport (periplasm) (AGMt2pp)
   H+ [periplasm] + N-Acetyl-D-glucosamine(anhydrous)N-Acetylmuramic acid [periplasm] -> H+ [cytoplasm] + N-Acetyl-D-glucosamine(anhydrous)N-Acetylmuramic acid [cytoplasm]
   Genes: G_CCH05678__46__1

24. N-Acetyl-D-glucosamine(anhydrous)N-Acetylmuramyl-tetrapeptide L,D-carboxypeptidase (periplasmic) (AGM4PCPpp)
   H2O + N-Acetyl-D-glucosamine(anhydrous)N-Acetylmuramyl-tetrapeptide -> N-Acetyl-D-glucosamine(anhydrous)N-Acetylmuramyl-tripeptide + D-Alanine  (periplasm)
   Genes: G_CCH04483__46__1

25. GlcNAc-anhMurNAc tripeptide transport in via proton symport (periplasm) (AGM3Pt2pp)
   H+ [periplasm] + N-Acetyl-D-glucosamine(anhydrous)N-Acetylmuramyl-tripeptide [periplasm] -> H+ [cytoplasm] + N-Acetyl-D-glucosamine(anhydrous)N-Acetylmuramyl-tripeptide [cytoplasm]
   Genes: G_CCH05678__46__1

26. N-Acetyl-D-glucosamine(anhydrous)N-Acetylmuramyl-tripeptide amidase (periplasm) (AGM3PApp)
   H2O + N-Acetyl-D-glucosamine(anhydrous)N-Acetylmuramyl-tripeptide -> L-alanine-D-glutamate-meso-2,6-diaminoheptanedioate + N-Acetyl-D-glucosamine(anhydrous)N-Acetylmuramic acid  (periplasm)
   Genes: G_CCH05205__46__1 or G_CCH04520__46__1 or G_CCH06428__46__1

27. Murein D,D-endopeptidase (murein4px4p) (periplasm) (MDDEP1pp)
   H2O + Two disacharide linked murein units, tetrapeptide corsslinked tetrapeptide (A2pm->D-ala) (middle of chain) -> Two linked disacharide tetrapeptide murein units (uncrosslinked, middle of chain)  (periplasm)
   Genes: G_CCH04483__46__1 or G_CCH08471__46__1 or G_CCH07482__46__1 or G_CCH05477__46__1

28. Murein lytic transglycosylase (murein4p4p) (periplasm) (MLTGY1pp)
   Two linked disacharide tetrapeptide murein units (uncrosslinked, middle of chain) -> 2 N-Acetyl-D-glucosamine(anhydrous)N-Acetylmuramyl-tetrapeptide  (periplasm)
   Genes: G_CCH05405__46__1 or G_CCH08301__46__1 or G_CCH04339__46__1 or G_CCH05552__46__1

29. Murein D,D-endopeptidase (murein3px4p) (periplasm) (MDDEP2pp)
   Two disacharide linked murein units, tripeptide crosslinked tetrapeptide (A2pm->D-ala) (middle of chain) + H2O -> Two linked disacharide tetrapeptide and tripeptide murein units (uncrosslinked, middle of chain)  (periplasm)
   Genes: G_CCH04483__46__1 or G_CCH08471__46__1 or G_CCH07482__46__1 or G_CCH05477__46__1

30. Murein lytic transglycosylase (murein4p3p) (periplasm) (MLTGY2pp)
   Two linked disacharide tetrapeptide and tripeptide murein units (uncrosslinked, middle of chain) -> N-Acetyl-D-glucosamine(anhydrous)N-Acetylmuramyl-tetrapeptide + N-Acetyl-D-glucosamine(anhydrous)N-Acetylmuramyl-tripeptide  (periplasm)
   Genes: G_CCH05405__46__1 or G_CCH08301__46__1 or G_CCH04339__46__1 or G_CCH05552__46__1

31. Murein L,D-endopeptidase (murein3px3p) (periplasm) (MLDEP1pp)
   H2O + Two disacharide linked murein units, tripeptide crosslinked tripeptide (A2pm->A2pm) (middle of chain) -> Two linked disacharide tripeptide murein units (uncrosslinked, middle of chain)  (periplasm)
   Genes: G_CCH08471__46__1 or G_CCH04483__46__1

32. Murein lytic transglycosylase (murein3p3p) (periplasm) (MLTGY3pp)
   Two linked disacharide tripeptide murein units (uncrosslinked, middle of chain) -> 2 N-Acetyl-D-glucosamine(anhydrous)N-Acetylmuramyl-tripeptide  (periplasm)
   Genes: G_CCH05405__46__1 or G_CCH08301__46__1 or G_CCH04339__46__1 or G_CCH05552__46__1

Genes: G_CCH08399__46__1, G_CCH08156__46__1, G_CCH08155__46__1, G_CCH10240__46__1, G_CCH08154__46__1, G_CCH08670__46__1, G_CCH07824__46__1, G_CCH05678__46__1, G_CCH05205__46__1, G_CCH04520__46__1, G_CCH06428__46__1, G_CCH04483__46__1, G_CCH05478__46__1, G_CCH10298__46__1, G_CCH05405__46__1, G_CCH08301__46__1, G_CCH04339__46__1, G_CCH05552__46__1, G_CCH08471__46__1, G_CCH07482__46__1, G_CCH06109__46__1, G_CCH05477__46__1, G_CCH05523__46__1, G_CCH06780__46__1, G_CCH08793__46__1